One subsystem of Lreu_ca_standardlized (Lactobacillus_reuteri_MM41A_GEM), a genome-scale metabolic model of Limosilactobacillus reuteri: 6 reactions and 6 genes.
The model file names no subsystems; reactions are grouped by the subsystem or pathway that their identifiers have in BiGG, VMH, KEGG or MetaCyc, so a group may be only a fragment of its pathway.

1. Glucose 6-phosphate dehydrogenase, EC 1.1.1.363, 1.1.1.49
   D-Glucose 6-phosphate + Nicotinamide adenine dinucleotide phosphate ⇌ 6-phospho-D-glucono-1,5-lactone + H+ + Nicotinamide adenine dinucleotide phosphate - reduced  (cytosol)
   Genes: G_MBLCLPDI_01921

2. 6-phosphogluconolactonase, EC 3.1.1.31
   6-phospho-D-glucono-1,5-lactone + H2O → 6-Phospho-D-gluconate + H+  (cytosol)
   Genes: G_MBLCLPDI_00660

3. Phosphogluconate dehydrogenase, EC 1.1.1.351, 1.1.1.44
   6-Phospho-D-gluconate + Nicotinamide adenine dinucleotide phosphate → CO2 + Nicotinamide adenine dinucleotide phosphate - reduced + D-Ribulose 5-phosphate  (cytosol)
   Genes: G_MBLCLPDI_01922

4. Ribulose 5-phosphate 3-epimerase, EC 5.1.3.1
   D-Ribulose 5-phosphate ⇌ D-Xylulose 5-phosphate  (cytosol)
   Genes: G_MBLCLPDI_01299

5. Ribose-5-phosphate isomerase, EC 5.3.1.6
   Alpha-D-Ribose 5-phosphate ⇌ D-Ribulose 5-phosphate  (cytosol)
   Genes: G_MBLCLPDI_00325

6. Glucose 6 phosphate isomerase, EC 5.1.3.15, 5.3.1.9
   D-Glucose 6-phosphate ⇌ Beta D glucose 6 phosphate  (cytosol)
   Genes: G_MBLCLPDI_00462

Genes: G_MBLCLPDI_01921, G_MBLCLPDI_00462, G_MBLCLPDI_01922, G_MBLCLPDI_00660, G_MBLCLPDI_01299, G_MBLCLPDI_00325

Subsystem: Pentose phosphate pathway